Citrate cycle (TCA cycle) in Mycobacterium tuberculosis RGTB423
Subsystem of Path2Models BMID000000142622, a genome-scale metabolic model of Mycobacterium tuberculosis RGTB423. It holds 21 reactions and 29 genes.
The model assigns no subsystems; reactions are grouped by the KEGG pathway of their KEGG reaction, so a group may be only a fragment of its pathway. Arrows are two-way because the pipeline did not curate directions.

1. oxalosuccinate carboxy-lyase (2-oxoglutarate-forming), EC 1.1.1.41, 1.1.1.42, 4.1.1.-
   H(+) + oxalatosuccinate(3-) ⇌ CO(2) + 2-oxoglutarate  (intracellular)
   Genes: MRGA423_00425

2. 2-oxoglutarate:ferredoxin oxidoreductase (decarboxylating), EC 1.2.7.3
   2 H(+) + CO(2) + 2 reduced ferredoxin + succinyl-CoA(5-) ⇌ CoA + 2 oxidized ferredoxin + 2-oxoglutarate  (intracellular)
   Genes: MRGA423_15295 or MRGA423_20735

3. Isocitrate:NAD+ oxidoreductase (decarboxylating), EC 1.1.1.286, 1.1.1.41
   NAD(+) + isocitrate(3-) ⇌ NADH(2-) + CO(2) + 2-oxoglutarate  (intracellular)
   Genes: MRGA423_00425

4. R00621, EC 1.2.4.2
   2 H(+) + 2-oxoglutarate + Thiamine diphosphate ⇌ CO(2) + 3-Carboxy-1-hydroxypropyl-ThPP  (intracellular)
   Genes: MRGA423_15295 or MRGA423_20735

5. R03316, EC 1.2.4.2
   [Dihydrolipoyllysine-residue succinyltransferase] S-succinyldihydrolipoyllysine + Thiamine diphosphate ⇌ 3-Carboxy-1-hydroxypropyl-ThPP + Enzyme N6-(lipoyl)lysine  (intracellular)
   Genes: MRGA423_15295 or MRGA423_20735

6. R03270, EC 1.2.4.1
   H(+) + [Dihydrolipoyllysine-residue acetyltransferase] S-acetyldihydrolipoyllysine + Thiamine diphosphate ⇌ 2-Hydroxyethyl-ThPP + Enzyme N6-(lipoyl)lysine  (intracellular)
   Genes: MRGA423_05290 or MRGA423_13960 or MRGA423_15615 or MRGA423_15620 or MRGA423_15610 or MRGA423_20735

7. pyruvate:thiamin diphosphate acetaldehydetransferase (decarboxylating), EC 1.2.4.1, 2.2.1.6, 4.1.1.1
   H(+) + H(+) + pyruvate + Thiamine diphosphate ⇌ CO(2) + 2-Hydroxyethyl-ThPP  (intracellular)
   Genes: MRGA423_05290 or MRGA423_13960 or MRGA423_15615 or MRGA423_15620 or MRGA423_11380 or MRGA423_18670 or MRGA423_22125 or MRGA423_15610 or MRGA423_20735

8. pyruvate:ferredoxin 2-oxidoreductase (CoA-acetylating), EC 1.2.7.-, 1.2.7.1
   H(+) + CO(2) + reduced ferredoxin + acetyl-CoA(4-) ⇌ CoA + oxidized ferredoxin + pyruvate  (intracellular)
   Genes: MRGA423_05290 or MRGA423_13960 or MRGA423_15610 or MRGA423_15615 or MRGA423_15620 or MRGA423_20735

9. Pyruvate:carbon-dioxide ligase (ADP-forming), EC 6.4.1.1
   pyruvate + ATP + bicarbonate ⇌ H(+) + oxaloacetate + ADP + phosphate  (intracellular)
   Genes: MRGA423_18435

10. acetyl-CoA:oxaloacetate C-acetyltransferase (thioester-hydrolysing), EC 2.3.3.1, 2.3.3.3, 4.1.3.7
   H2O + acetyl-CoA(4-) + oxaloacetate ⇌ H(+) + CoA + citrate  (intracellular)
   Genes: MRGA423_05620 or MRGA423_07065 or MRGA423_15625 or MRGA423_19160

11. acetyl-CoA:oxaloacetate C-acetyltransferase [(pro-S)-carboxymethyl-forming, ADP-phosphorylating], EC 2.3.3.8, 4.1.3.6
   CoA + citrate + ATP ⇌ acetyl-CoA(4-) + oxaloacetate + ADP + phosphate  (intracellular)
   Genes: MRGA423_05620 or MRGA423_07065 or MRGA423_15625 or MRGA423_19160

12. acetyl-CoA:enzyme N6-(dihydrolipoyl)lysine S-acetyltransferase, EC 2.3.1.12
   dihydrolipoylprotein + acetyl-CoA(4-) ⇌ CoA + [Dihydrolipoyllysine-residue acetyltransferase] S-acetyldihydrolipoyllysine  (intracellular)
   Genes: MRGA423_15610 or MRGA423_05290 or MRGA423_13960 or MRGA423_15615 or MRGA423_15620 or MRGA423_20735

13. (S)-malate:NAD+ oxidoreductase, EC 1.1.1.299, 1.1.1.37, 1.1.1.38
   H(+) + NADH(2-) + oxaloacetate ⇌ NAD(+) + (S)-malate  (intracellular)
   Genes: MRGA423_07730

14. (S)-malate hydro-lyase (fumarate-forming), EC 4.2.1.2
   H2O + fumarate(2-) ⇌ (S)-malate  (intracellular)
   Genes: MRGA423_06875

15. enzyme N6-(dihydrolipoyl)lysine:NAD+ oxidoreductase, EC 1.8.1.4
   H(+) + NADH(2-) + Enzyme N6-(lipoyl)lysine ⇌ dihydrolipoylprotein + NAD(+)  (intracellular)
   Genes: MRGA423_20735 or MRGA423_15295 or MRGA423_05290 or MRGA423_13960 or MRGA423_15610 or MRGA423_15615 or MRGA423_15620

16. succinyl-CoA:enzyme N6-(dihydrolipoyl)lysine S-succinyltransferase, EC 2.3.1.61
   dihydrolipoylprotein + succinyl-CoA(5-) ⇌ CoA + [Dihydrolipoyllysine-residue succinyltransferase] S-succinyldihydrolipoyllysine  (intracellular)
   Genes: MRGA423_15295 or MRGA423_20735

17. Isocitrate:NADP+ oxidoreductase, EC 1.1.1.42
   H(+) + oxalatosuccinate(3-) + NADPH ⇌ NADP(+) + isocitrate(3-)  (intracellular)
   Genes: MRGA423_00425

18. Succinate:CoA ligase (ADP-forming), EC 6.2.1.4, 6.2.1.5
   ADP + phosphate + succinyl-CoA(5-) ⇌ CoA + succinate(2-) + ATP  (intracellular)
   Genes: MRGA423_05960 or MRGA423_05965

19. Succinate:CoA ligase (GDP-forming), EC 6.2.1.4
   H(+) + CoA + succinate(2-) + GTP ⇌ GDP(2-) + phosphate + succinyl-CoA(5-)  (intracellular)
   Genes: MRGA423_05960 or MRGA423_05965

20. Succinate:CoA ligase (IDP-forming), EC 6.2.1.4
   H(+) + phosphate + IDP + succinyl-CoA(5-) ⇌ CoA + succinate(2-) + ITP(3-)  (intracellular)
   Genes: MRGA423_05960 or MRGA423_05965

21. Succinate:ubiquinone oxidoreductase, EC 1.3.5.1
   succinate(2-) + Ubiquinone ⇌ Ubiquinol + fumarate(2-)  (intracellular)
   Genes: MRGA423_01590 or MRGA423_01595 or MRGA423_09710 or MRGA423_09715 or MRGA423_09720 or MRGA423_09725 or MRGA423_20845 or MRGA423_20850 or MRGA423_20855

Genes: MRGA423_05290, MRGA423_13960, MRGA423_15615, MRGA423_15620, MRGA423_11380, MRGA423_18670, MRGA423_22125, MRGA423_15610, MRGA423_20735, MRGA423_15295, MRGA423_05960, MRGA423_05965, MRGA423_00425, MRGA423_06875, MRGA423_05620, MRGA423_07065, MRGA423_15625, MRGA423_19160, MRGA423_07730, MRGA423_18435, MRGA423_01590, MRGA423_01595, MRGA423_09710, MRGA423_09715, MRGA423_09720, MRGA423_09725, MRGA423_20845, MRGA423_20850, MRGA423_20855